recon3d_qflux (kemplab/FBA-pipeline): Bile acid synthesis (part 2 of 2)
Organism: Homo sapiens
232 reactions and 58 genes.

reaction | equation | compartment | EC | gene rule | PMID
Ursodeoxycholic acid sulfotransferase | 3'-Phosphoadenylyl Sulfate + Ursodeoxycholate → H+ + Adenosine 3,5-Bismonophosphate + Ursodeoxycholic acid 3-sulfate | cytosol | 2.8.2.14 | SULT2A1 | - Closed in the default model.
3-dehydro-chenodehydroxycholic acid formation | Oxygen + H+ + NADPH + Chenodeoxycholate → 2 H2O + NADP+ + 3-Dehydrochenodeoxychollyc acid; 7oxo-3alpha-hydroxy-5beta-cholan-24-oic acid | cytosol | 1.14.13.97 | CYP3A4 | - Closed in the default model.
UDP-Glucuronosyltransferase (UGT) cytosolic (chenodeoxycholic acid) | Uridine-5'-Diphosphate-Glucuronate + Chenodeoxycholate → Uridine Diphosphate + Chenodeoxycholic acid-24glucuronide, CDCA-24G | cytosol | 2.4.1.17 | (UGT2A1) or (UGT1A3) or (UGT2A3) | - Closed in the default model.
UDP-Glucuronosyltransferase (UGT) cytosolic (chenodeoxycholic acid) | Uridine-5'-Diphosphate-Glucuronate + Chenodeoxycholate → Uridine Diphosphate + Chenodeoxycholic acid-3glucuronide, CDCA-3G | cytosol | 2.4.1.17 | (UGT2A1) or (UGT2B7) or (UGT2A3) | - Closed in the default model.
Chenodeoxycholic acid 6alpha-hydroxylase | Oxygen + H+ + NADPH + Chenodeoxycholate → H2O + NADP+ + Hyocholic acid; gamma-Muricholate | cytosol | 1.14.13.97 | CYP3A4 | - Closed in the default model.
UDP-Glucuronosyltransferase (UGT) cytosolic (hyocholic acid) | Uridine-5'-Diphosphate-Glucuronate + Hyocholic acid; gamma-Muricholate → Uridine Diphosphate + Hyocholic acid-24glucuronide, HCA-24G | cytosol | 2.4.1.17 | (UGT2A1) or (UGT2B7) or (UGT2A3) | - Closed in the default model.
UDP-Glucuronosyltransferase (UGT) cytosolic (hyocholic acid) | Uridine-5'-Diphosphate-Glucuronate + Hyocholic acid; gamma-Muricholate → Uridine Diphosphate + Hyocholic acid-6glucuronide, HCA-6G | cytosol | 2.4.1.17 | (UGT2B4) or (UGT2B7) | - Closed in the default model.
Palmitoyl Coenzyme A Hydrolase | H2O + Propanoyl Coenzyme A → H+ + CoA + Propionate | cytosol | 3.1.2.2 | (BAAT) or (ACOT1) or (ACOT6) | - Closed in the default model.
RE1807 | H2O + NADP+ + 3Alpha,7Alpha-Dihydroxy-5Beta-Cholestan-26-Al → 2 H+ + NADPH + 3Alpha,7Alpha-Dihydroxy-5Beta-Cholestanate | cytosol | 5.3.3.8 | - | - Closed in the default model.
Cholestanetriol 26-Monooxygenase | Oxygen + H+ + NADPH + 5Beta-Cholestane-3Alpha,7Alpha-Diol → H2O + NADP+ + 5Beta-Cholestane-3Alpha,7Alpha,26-Triol | cytosol | 1.14.13.15 | CYP27A1 | - Closed in the default model.
Alcohol Dehydrogenase Bile Acid Biosynthesis | NAD+ + 5Beta-Cholestane-3Alpha,7Alpha,26-Triol → H+ + NADH + 3Alpha,7Alpha-Dihydroxy-5Beta-Cholestan-26-Al | cytosol | 1.1.1.1 | (ADH4) or (ADH5) or (ADH6) or (ADH7) or (ADH1A) and (ADH1B) and (ADH1C) | - Closed in the default model.
Steroid Delta-Isomerase | NAD+ + 20-Hydroxycholesterol → H+ + NADH + 7Alpha-Hydroxycholest-4-En-3-One | mitochondrion | 5.3.3.1 | (HSD3B1) or (HSD3B2) | - Closed in the default model.
Quinine 3-Monooxygenase | Oxygen + H+ + NADPH + 5Beta-Cholestane-3Alpha,7Alpha,12Alpha-Triol → H2O + NADP+ + 5Beta-Cholestane-3Alpha,7Alpha,12Alpha,25-Tetrol | endoplasmic reticulum | 1.14.13.67 | CYP3A4 | - Closed in the default model.
RE1808 | Oxygen + H+ + NADPH + 5Beta-Cholestane-3Alpha,7Alpha,12Alpha,25-Tetrol → H2O + NADP+ + 5Beta-Cholestane-3Alpha,7Alpha,12Alpha,24S,25-Pentol | endoplasmic reticulum | 1.14.13.67 | - | - Closed in the default model.
RE2633 | NADP+ + 5Beta-Cholestane-3Alpha,7Alpha,12Alpha,24S,25-Pentol → H+ + NADPH + 3Alpha,7Alpha,12Alpha,25-Tetrahydroxy-5Beta-Cholestane-24-One | endoplasmic reticulum | 1.11.1.7 | CYP3A4 | - Closed in the default model.
Quinine 3-Monooxygenase | Oxygen + H+ + NADPH + 5Beta-Cholestane-3Alpha,7Alpha,12Alpha,25-Tetrol → H2O + NADP+ + 5Beta-Cholestane-3Alpha,7Alpha,12Alpha,23,25-Pentol | endoplasmic reticulum | 1.14.13.67 | CYP3A4 | - Closed in the default model.
Quinine 3-Monooxygenase | Oxygen + H+ + NADPH + 5Beta-Cholestane-3Alpha,7Alpha,12Alpha,25-Tetrol → H2O + NADP+ + 5Beta-Cholestane-3Alpha,7Alpha,12Alpha,24R,25-Pentol | endoplasmic reticulum | 1.14.13.67 | CYP3A4 | - Closed in the default model.
Quinine 3-Monooxygenase | Oxygen + H+ + NADPH + 5Beta-Cholestane-3Alpha,7Alpha,12Alpha,25-Tetrol → H2O + NADP+ + 5Beta-Cholestane-3Alpha,7Alpha,12Alpha,25,27-Pentol | endoplasmic reticulum | 1.14.13.67 | CYP3A4 | - Closed in the default model.
3Alpha-Hydroxysteroid 3-Dehydrogenase (Si-Specific) | 2 NADP+ + 5Beta-Cholestane-3Alpha,7Alpha-Diol → 2 H+ + 2 NADPH + 7Alpha-Hydroxycholest-4-En-3-One | mitochondrion | 1.1.1.50 | - | - Closed in the default model.
RE1826M | Oxygen + H+ + NADPH + 5Beta-Cholestane-3Alpha,7Alpha-Diol → H2O + NADP+ + 5Beta-Cholestane-3Alpha,7Alpha,27-Triol | mitochondrion | 5.3.3.1 | CYP27A1 | - Closed in the default model.
Palmitoyl Coenzyme A Hydrolase | H2O + Choloyl Coenzyme A → H+ + CoA + Cholate | cytosol | 3.1.2.2 | (ACOT8) or (BAAT) or (ACOT1) or (ACOT6) | - Closed in the default model.
RE2112 | H2O + NADP+ + Cholate → Oxygen + H+ + NADPH + Deoxycholate | cytosol | - | - | - Closed in the default model.
Cholate- Coenzyme A Ligase | ATP + CoA + Deoxycholate → AMP + Diphosphate + Deoxycholoyl Coenzyme A | cytosol | 6.2.1.7 | - | - Closed in the default model.
Bile Acid-CoA:Amino Acid N-Acyltransferase | Taurine + Deoxycholoyl Coenzyme A → H+ + CoA + Taurodeoxycholic Acid | cytosol | 2.3.1.65 | BAAT | - Closed in the default model.
Taurodeoxycholic acid sulfotransferase | 3'-Phosphoadenylyl Sulfate + Taurodeoxycholic Acid → H+ + Adenosine 3,5-Bismonophosphate + Taurodeoxycholic acid 3-sulfate | cytosol | 2.8.2.14 | SULT2A1 | - Closed in the default model.
Glycodeoxycholate Amidohydrolase | H+ + Glycine + Deoxycholate → H2O + Glycodeoxycholic Acid | cytosol | 3.5.1.24 | - | - Closed in the default model.
Glycodeoxycholic acid sulfotransferase | 3'-Phosphoadenylyl Sulfate + Glycodeoxycholic Acid → H+ + Adenosine 3,5-Bismonophosphate + Glycodeoxycholic acid 3-sulfate | cytosol | 2.8.2.14 | SULT2A1 | - Closed in the default model.
3-dehydro-deoxycholic acid formation | Oxygen + H+ + NADPH + Deoxycholate → 2 H2O + NADP+ + 3-dehydro-Deoxycholate | cytosol | 1.14.13.97 | CYP3A4 | - Closed in the default model.
UDP-Glucuronosyltransferase (UGT) cytosolic (deoxycholic acid) | Uridine-5'-Diphosphate-Glucuronate + Deoxycholate → Uridine Diphosphate + Deoxycholic acid-24glucuronide, CDA-24G | cytosol | 2.4.1.17 | (UGT2A1) or (UGT2B7) | - Closed in the default model.
UDP-Glucuronosyltransferase (UGT) cytosolic (deoxycholic acid) | Uridine-5'-Diphosphate-Glucuronate + Deoxycholate → Uridine Diphosphate + Deoxycholic acid-3glucuronide, CDA-3G | cytosol | 2.4.1.17 | (UGT2A1) or (UGT2B7) | - Closed in the default model.
Deoxycholic acid sulfotransferase | 3'-Phosphoadenylyl Sulfate + Deoxycholate → H+ + Adenosine 3,5-Bismonophosphate + Deoxycholic acid 3-sulfate | cytosol | 2.8.2.14 | SULT2A1 | - Closed in the default model.
3-dehydrocholic acid formation | Oxygen + H+ + NADPH + Cholate → 2 H2O + NADP+ + 3-Dehydrocholic acid; 3oxo-7alpha,12alpha-Dihydroxy-5beta-cholan-24-oic acid | cytosol | 1.14.13.97 | CYP3A4 | - Closed in the default model.
UDP-Glucuronosyltransferase (UGT) cytosolic (cholic acid) | Cholate + Uridine-5'-Diphosphate-Glucuronate → Uridine Diphosphate + Cholic acid-24glucuronide, CA-24G | cytosol | 2.4.1.17 | UGT2A1 | - Closed in the default model.
Cholic acid sulfotransferase | 3'-Phosphoadenylyl Sulfate + Cholate → H+ + Adenosine 3,5-Bismonophosphate + Cholic acid 3-sulfate | cytosol | 2.8.2.14 | SULT2A1 | - Closed in the default model.
Propionyl Coenzyme A C2-Trimethyltridecanoyltransferase | Oxygen + CoA + 3Alpha,7Alpha-Dihydroxy-5Beta-Cholestanoyl Coenzyme A → H2O + Propanoyl Coenzyme A + Chenodeoxycholoyl Coenzyme A | mitochondrion | 2.3.1.154 | SCP2 | - Closed in the default model.
Palmitoyl Coenzyme A Hydrolase | H2O + Chenodeoxycholoyl Coenzyme A → H+ + CoA + Chenodeoxycholate | mitochondrion | 3.1.2.2 | (ACOT2) or (ACOT7) | - Closed in the default model.
Palmitoyl Coenzyme A Hydrolase | H2O + Propanoyl Coenzyme A → H+ + CoA + Propionate | mitochondrion | 3.1.2.2 | (ACOT2) or (ACOT7) | - Closed in the default model.
Bile Acid-CoA:Amino Acid N-Acyltransferase | Taurine + Deoxycholoyl Coenzyme A → H+ + CoA + Taurodeoxycholic Acid | peroxisome | 2.3.1.65 | BAAT | - Closed in the default model.
RE2112R | H2O + NADP+ + Cholate → Oxygen + H+ + NADPH + Deoxycholate | endoplasmic reticulum | 3.3.2.9 | CYP7A1 | - Closed in the default model.
Cholate- Coenzyme A Ligase | ATP + CoA + Deoxycholate → AMP + Diphosphate + Deoxycholoyl Coenzyme A | endoplasmic reticulum | 6.2.1.7 | SLC27A5 | - Closed in the default model.
UDP-Glucuronosyltransferase (UGT) ER (deoxycholic acid) | Uridine-5'-Diphosphate-Glucuronate + Deoxycholate → Uridine Diphosphate + Deoxycholic acid-24glucuronide, CDA-24G | endoplasmic reticulum | 2.4.1.17 | (UGT2A1) or (UGT2B7) | - Closed in the default model.
UDP-Glucuronosyltransferase (UGT) ER (deoxycholic acid) | Uridine-5'-Diphosphate-Glucuronate + Deoxycholate → Uridine Diphosphate + Deoxycholic acid-3glucuronide, CDA-3G | endoplasmic reticulum | 2.4.1.17 | (UGT2A1) or (UGT2B7) | - Closed in the default model.
RE2632 | 2 Oxygen + H+ + 2 NADPH + 7Alpha,27-Dihydroxycholesterol → 3 H2O + 2 NADP+ + 3Beta,7Alpha-Dihydroxy-5-Cholestenoate | mitochondrion | 1.11.1.7 | CYP27A1 | - Closed in the default model.
RE2633 | NADP+ + 5Beta-Cholestane-3Alpha,7Alpha,12Alpha,24S,25-Pentol → H+ + NADPH + 3Alpha,7Alpha,12Alpha,25-Tetrahydroxy-5Beta-Cholestane-24-One | cytosol | 1.11.1.7 | - | - Closed in the default model.
RE2636 | Oxygen + H+ + NADPH + Lithocholate → H2O + NADP+ + Deoxycholate | endoplasmic reticulum | 1.11.1.7 | CYP8B1 | - Closed in the default model.
Bile Acid-CoA:Amino Acid N-Acyltransferase | ATP + Taurine + Lithocholate → H+ + AMP + Diphosphate + Taurolithocholate | peroxisome | 2.3.1.65 | BAAT | - Closed in the default model.
Bile Acid-CoA:Amino Acid N-Acyltransferase | Glycine + ATP + Lithocholate → H+ + AMP + Diphosphate + Glycolithocholate | peroxisome | 2.3.1.65 | BAAT | - Closed in the default model.
Aldehyde Dehydrogenase (NAD+) | 2 H+ + NADH + 3Alpha,7Alpha,12Alpha-Trihydroxy-5Beta-Cholestanoate → H2O + NAD+ + 3Alpha,7Alpha,12Alpha-Trihydroxy-5Beta-Cholestan-27-Al | endoplasmic reticulum | 1.2.1.3 | (ALDH3A1) or (ALDH3A2) | - Closed in the default model.
Propanoyl Coenzyme A C-Acyltransferase | CoA + 3A,7A,12A-Trihydroxy-5B-24-Oxocholestanoyl Coenzyme A → Propanoyl Coenzyme A + Choloyl Coenzyme A | mitochondrion | 2.3.1.176, 2.3.1.16 | (ACAA1) or (MYO5B) or (SCP2) | - Closed in the default model.
Palmitoyl Coenzyme A Hydrolase | H2O + Choloyl Coenzyme A → H+ + CoA + Cholate | mitochondrion | 3.1.2.2 | (ACOT2) or (ACOT7) | - Closed in the default model.
Cholestanetriol 26-Monooxygenase | NAD+ + 5Beta-Cholestane-3Alpha,7Alpha,27-Triol → H+ + NADH + 3Alpha,7Alpha-Dihydroxy-5Beta-Cholestan-27-Al | mitochondrion | 1.14.13.15 | CYP27A1 | - Closed in the default model.
Cholestanetriol 26-Monooxygenase | H2O + NADP+ + 3Alpha,7Alpha-Dihydroxy-5Beta-Cholestan-27-Al → H+ + NADPH + 3Alpha,7Alpha-Dihydroxy-5Beta-Cholestanate | mitochondrion | 1.14.13.15 | CYP27A1 | - Closed in the default model.
Steryl-Sulfatase | H2O + Sulfochenodeoxycholate → H+ + Sulfate + Chenodiol | cytosol | 3.1.6.2 | STS | - Closed in the default model.
Cholesterol 24-Hydroxylase | Oxygen + H+ + NADPH + Cholesterol → H2O + NADP+ + (24S)-24-Hydroxycholesterol | cytosol | 1.14.13.98 | CYP46A1 | - Closed in the default model.
24-Hydroxycholesterol 7Alpha-Hydroxylase | Oxygen + H+ + NADPH + (24S)-24-Hydroxycholesterol → H2O + NADP+ + (24S)-7Alpha,24-Dihydroxycholesterol | cytosol | 1.14.13.99 | CYP39A1 | - Closed in the default model.
Cholest-5-Ene-3Beta, 7Alpha-Diol 3Beta-Dehydrogenase | NAD+ + (24S)-7Alpha,24-Dihydroxycholesterol → H+ + NADH + 7Alpha,24-Dihydroxycholest-4-En-3-One | cytosol | 1.1.1.181 | HSD3B7 | - Closed in the default model.
7Alpha-Hydroxycholest-4-En-3-One 12Alpha-Hydroxylase | Oxygen + H+ + NADPH + 7Alpha,24-Dihydroxycholest-4-En-3-One → H2O + NADP+ + 4-Cholesten-7',12',24-Triol-3-One | cytosol | 1.14.13.95 | CYP8B1 | - Closed in the default model.
Delta4-3-Oxosteroid 5Beta-Reductase | H+ + NADPH + 4-Cholesten-7',12',24-Triol-3-One → NADP+ + 7Alpha,24-Dihydroxy-5Beta-Cholestan-3-One | cytosol | 1.3.1.3 | AKR1D1 | - Closed in the default model.
3Alpha-Hydroxysteroid 3-Dehydrogenase (Si-Specific) | H+ + NADPH + 7Alpha,24-Dihydroxy-5Beta-Cholestan-3-One → NADP+ + 5Beta-Cholestan-3Alpha,7Alpha,12Alpha,24(S)-Tetrol | cytosol | 1.1.1.50 | AKR1C4 | - Closed in the default model.
Delta4-3-Oxosteroid 5Beta-Reductase | H+ + NADPH + 7Alpha,24-Dihydroxycholest-4-En-3-One → NADP+ + 7Alpha,24Alpha-Dihydroxy-5Beta-Cholestan-3-One | cytosol | 1.3.1.3 | AKR1D1 | - Closed in the default model.
3Alpha-Hydroxysteroid 3-Dehydrogenase (Si-Specific) | H+ + NADPH + 7Alpha,24Alpha-Dihydroxy-5Beta-Cholestan-3-One → NADP+ + 5Beta-Cholestane-3Alpha,7Alpha,24-Triol | cytosol | 1.1.1.50 | AKR1C4 | - Closed in the default model.
Cholestanetriol 26-Monooxygenase | Oxygen + H+ + NADPH + 5Beta-Cholestan-3Alpha,7Alpha,12Alpha,24(S)-Tetrol → H2O + NADP+ + 5Beta-Cholestan-3Alpha,7Alpha,12Alpha,24(S),27-Pentol | mitochondrion | 1.14.13.15 | CYP27A1 | - Closed in the default model.
Cholestanetriol 26-Monooxygenase | NADP+ + 5Beta-Cholestan-3Alpha,7Alpha,12Alpha,24(S),27-Pentol → H+ + NADPH + 3Alpha,7Alpha,12Alpha,24-Tetrahydroxy-5Beta-Cholestan-26-Al | mitochondrion | 1.14.13.15 | CYP27A1 | - Closed in the default model.
Cholestanetriol 26-Monooxygenase | Oxygen + 3 H+ + NADPH + 3Alpha,7Alpha,12Alpha,24-Tetrahydroxy-5Beta-Cholestan-26-Al → H2O + NADP+ + TetraHCA | mitochondrion | 1.14.13.15 | CYP27A1 | - Closed in the default model.
Cholestanetriol 26-Monooxygenase | Oxygen + H+ + NADPH + 5Beta-Cholestane-3Alpha,7Alpha,24-Triol → H2O + NADP+ + 5Beta-Cholestane-3Alpha,7Alpha,24,26-Tetrol | mitochondrion | 1.14.13.15 | CYP27A1 | - Closed in the default model.
Cholestanetriol 26-Monooxygenase | Oxygen + H+ + NADPH + 5Beta-Cholestane-3Alpha,7Alpha,24,26-Tetrol → 2 H2O + NADP+ + 3Alpha,7Alpha,24-Trihydroxy-5Beta-Cholestan-26-Al | mitochondrion | 1.14.13.15 | CYP27A1 | - Closed in the default model.
Cholestanetriol 26-Monooxygenase | Oxygen + NADPH + 3Alpha,7Alpha,24-Trihydroxy-5Beta-Cholestan-26-Al → H2O + NADP+ + 3,7,24THCA | mitochondrion | 1.14.13.15 | CYP27A1 | - Closed in the default model.
Cholate Coenzyme A Ligase | ATP + CoA + TetraHCA → H2O + AMP + Diphosphate + 25(R)Tetrahca Coenzyme A | cytosol | 6.2.1.7 | (SLC27A5) or (SLC27A2) | - Closed in the default model.
Cholate Coenzyme A Ligase | H+ + ATP + CoA + Hydroxide Ion + 3,7,24THCA → H2O + AMP + Diphosphate + 3,7,24Thca Coenzyme A | cytosol | 6.2.1.7 | (SLC27A5) or (SLC27A2) | - Closed in the default model.
Alpha-Methylacyl Coenzyme A Racemase | 25(R)Tetrahca Coenzyme A → (24R,25R)-3Alpha,7Alpha,12Alpha,24-Tetrahydroxy-5Beta-Cholestan-26-Oyl Coenzyme A | peroxisome | 5.1.99.4 | AMACR | - Closed in the default model.
Alpha-Methylacyl Coenzyme A Racemase | 3,7,24Thca Coenzyme A → 3Alpha,7Alpha,24-Trihydroxy-5Beta-Cholestanoyl Coenzyme A | peroxisome | 5.1.99.4 | AMACR | - Closed in the default model.
Cholestanetriol 26-Monooxygenase | Oxygen + H+ + NADPH + Cholesterol → H2O + NADP+ + 27-Hydroxycholesterol | mitochondrion | 1.14.13.15 | CYP27A1 | - Closed in the default model.
25/26-Hydroxycholesterol 7Alpha-Hydroxylase | Oxygen + H+ + NADPH + 27-Hydroxycholesterol → H2O + NADP+ + 7Alpha,27-Dihydroxycholesterol | cytosol | 1.14.13.100 | CYP7B1 | - Closed in the default model.
RE2632 | 2 Oxygen + H+ + 2 NADPH + 7Alpha,27-Dihydroxycholesterol → 3 H2O + 2 NADP+ + 3Beta,7Alpha-Dihydroxy-5-Cholestenoate | cytosol | 2.1.1.13 | - | - Closed in the default model.
RE1829 | NADP+ + 3Beta,7Alpha-Dihydroxy-5-Cholestenoate → H+ + NADPH + 7Alpha-Hydroxy-3-Oxo-4-Cholestenoic Acid Anion | cytosol | - | - | - Closed in the default model.
Cholest-5-Ene-3Beta, 7Alpha-Diol 3Beta-Dehydrogenase | NAD+ + 7Alpha,27-Dihydroxycholesterol → H+ + NADH + 7Alpha,26-Dihydroxycholest-4-En-3-One | cytosol | 1.1.1.181 | HSD3B7 | - Closed in the default model.
7Alpha-Hydroxycholest-4-En-3-One 12Alpha-Hydroxylase | Oxygen + H+ + NADPH + 7Alpha,26-Dihydroxycholest-4-En-3-One → H2O + NADP+ + 7Alpha,12Alpha,26-Trihydroxycholest-4-En-3-One | cytosol | 1.14.13.95 | CYP8B1 | - Closed in the default model.
Delta4-3-Oxosteroid 5Beta-Reductase | H+ + NADPH + 7Alpha,12Alpha,26-Trihydroxycholest-4-En-3-One → NADP+ + 5Beta-Cholestan-7Alpha,12Alpha,27-Triol-3-One | cytosol | 1.3.1.3 | AKR1D1 | - Closed in the default model.
3Alpha-Hydroxysteroid 3-Dehydrogenase (Si-Specific) | H+ + NADPH + 5Beta-Cholestan-7Alpha,12Alpha,27-Triol-3-One → NADP+ + 5Beta-Cholestane-3Alpha,7Alpha,12Alpha,26-Tetrol | cytosol | 1.1.1.50 | AKR1C4 | - Closed in the default model.
Delta4-3-Oxosteroid 5Beta-Reductase | H+ + NADPH + 7Alpha,26-Dihydroxycholest-4-En-3-One → NADP+ + 7Alpha,26-Dihydroxy-5Beta-Cholestan-3-One | cytosol | 1.3.1.3 | AKR1D1 | - Closed in the default model.
3Alpha-Hydroxysteroid 3-Dehydrogenase (Si-Specific) | H+ + NADPH + 7Alpha,26-Dihydroxy-5Beta-Cholestan-3-One → NADP+ + 5Beta-Cholestane-3Alpha,7Alpha,26-Triol | cytosol | 1.1.1.50 | AKR1C4 | - Closed in the default model.
HMR_1778 | H+ + NADH + 7Alpha,25-Dihydroxycholest-4-En-3-One → NAD+ + 7Alpha,25-Dihydroxycholesterol | endoplasmic reticulum | 1.14.13.15 | - | - Closed in the default model.
Cholesterol 25-Hydroxylase | Oxygen + H+ + NADPH + Cholesterol → H2O + NADP+ + 20-Hydroxycholesterol | endoplasmic reticulum | 1.14.99.38 | CH25H | - Closed in the default model.
3Beta-Hydroxy-Delta5-Steroid Dehydrogenase | NAD+ + 20-Hydroxycholesterol → H+ + NADH + 7Alpha-Hydroxycholest-4-En-3-One | endoplasmic reticulum | 1.1.1.145, 5.3.3.1 | (HSD3B1) or (HSD3B2) | - Closed in the default model.
Cholesterol 25-Hydroxylase | Oxygen + H+ + NADPH + Cholesterol → H2O + NADP+ + 27-Hydroxycholesterol | endoplasmic reticulum | 1.14.99.38 | CH25H | - Closed in the default model.
Oxysterol 7Alpha-Hydroxylase | Oxygen + H+ + NADPH + 27-Hydroxycholesterol → H2O + NADP+ + 7Alpha,27-Dihydroxycholesterol | endoplasmic reticulum | 1.14.13.17 | CYP7B1 | - Closed in the default model.
RE2814 | NAD+ + 27-Hydroxycholesterol → H+ + NADH + 7Alpha-Hydroxycholest-4-En-3-One | endoplasmic reticulum | 3.5.1.14 | - | - Closed in the default model.
Cholesterol 25-Hydroxylase | Oxygen + H+ + NADPH + Cholesterol → H2O + NADP+ + 27-Hydroxycholesterol | cytosol | 1.14.99.38 | CH25H | - Closed in the default model.
RE1803 | Oxygen + H+ + NADPH + 27-Hydroxycholesterol → H2O + NADP+ + 7Alpha,27-Dihydroxycholesterol | cytosol | 1.5.3.11 | - | - Closed in the default model.
RE1827 | NADP+ + 27-Hydroxycholesterol → H+ + NADPH + 3Beta-Hydroxy-5-Cholestenal | cytosol | 5.3.3.1 | - | - Closed in the default model.
RE1830 | H2O + NADP+ + 3Beta-Hydroxy-5-Cholestenal → 2 H+ + NADPH + 3Beta-Hydroxy-5-Cholestene-27-Oate | cytosol | 1.14.13.67 | - | - Closed in the default model.
RE1828 | Oxygen + H+ + NADPH + 3Beta-Hydroxy-5-Cholestene-27-Oate → H2O + NADP+ + 3Beta,7Alpha-Dihydroxy-5-Cholestenoate | cytosol | - | - | - Closed in the default model.
Formation of Lithocholic Acid | H2O + NADP+ + 3Beta-Hydroxy-5-Cholestenal → 2 H+ + NADPH + Lithocholate | cytosol | - | - | - Closed in the default model.
RE2636 | Oxygen + H+ + NADPH + Lithocholate → H2O + NADP+ + Deoxycholate | cytosol | 1.11.1.7 | - | - Closed in the default model.
Bile Acid-CoA:Amino Acid N-Acyltransferase | ATP + Taurine + Lithocholate → H+ + AMP + Diphosphate + Taurolithocholate | cytosol | 2.3.1.65 | BAAT | - Closed in the default model.
Taurolithocholic Acid 3-Sulfate | 3'-Phosphoadenylyl Sulfate + Taurolithocholate → H+ + Adenosine 3,5-Bismonophosphate + Sulfotaurolithocholate | cytosol | - | SULT2A1 | - Closed in the default model.
Bile Acid-CoA:Amino Acid N-Acyltransferase | ATP + Glycine + Lithocholate → H+ + AMP + Diphosphate + Glycolithocholate | cytosol | 2.3.1.65 | BAAT | - Closed in the default model.
Formation of Sulfoglycolithocholate | 3'-Phosphoadenylyl Sulfate + Glycolithocholate → H+ + Adenosine 3,5-Bismonophosphate + Sulfoglycolithocholate | cytosol | - | SULT2A1 | - Closed in the default model.
Steryl-Sulfatase | H2O + Sulfoglycolithocholate → H+ + Sulfate + Glycolithocholate | cytosol | 3.1.6.2 | STS | - Closed in the default model.
Lithocholic acid 1beta-hydroxylase | Oxygen + 2 H+ + NADPH + Lithocholate → H2O + NADP+ + Hyodesoxycholic Acid | cytosol | 1.14.13.97 | CYP3A4 | - Closed in the default model.
UDP-Glucuronosyltransferase (UGT) cytosolic (hyodeoxycholic acid) | Uridine-5'-Diphosphate-Glucuronate + Hyodesoxycholic Acid → H+ + Uridine Diphosphate + Hyodeoxycholic acid-24glucuronide, HDCA-24G | cytosol | 2.4.1.17 | (UGT2A1) or (UGT1A3) or (UGT2A3) | - Closed in the default model.
UDP-Glucuronosyltransferase (UGT) cytosolic (hyodeoxycholic acid) | Uridine-5'-Diphosphate-Glucuronate + Hyodesoxycholic Acid → H+ + Uridine Diphosphate + Hyodeoxycholic acid-6glucuronide, HDCA-6G | cytosol | 2.4.1.17 | (UGT2A1) or (UGT2B4) or (UGT2B7) or (UGT2A3) | - Closed in the default model.
3-dehydro-lithocholic acid formation | Oxygen + H+ + NADPH + Lithocholate → 2 H2O + NADP+ + 3-dehydro-Lithocholate | cytosol | 1.14.13.97 | CYP3A4 | - Closed in the default model.
UDP-Glucuronosyltransferase (UGT) cytosolic (lithocholic acid) | Uridine-5'-Diphosphate-Glucuronate + Lithocholate → Uridine Diphosphate + Lithocholic acid-24glucuronide, CDCA-24G | cytosol | 2.4.1.17 | (UGT2A1) or (UGT1A3) or (UGT2B7) or (UGT2A3) | - Closed in the default model.
UDP-Glucuronosyltransferase (UGT) cytosolic (lithocholic acid) | Uridine-5'-Diphosphate-Glucuronate + Lithocholate → Uridine Diphosphate + Lithocholic acid-3glucuronide, CDCA-3G | cytosol | 2.4.1.17 | (UGT2A1) or (UGT2B7) or (UGT2A3) | - Closed in the default model.
Lithocholic acid sulfotransferase | 3'-Phosphoadenylyl Sulfate + Lithocholate → H+ + Adenosine 3,5-Bismonophosphate + Lithocholic acid 3-sulfate | cytosol | 2.8.2.14 | SULT2A1 | - Closed in the default model.
HMR_1802 | Oxygen + H+ + NADPH + 5Beta-Cholestane-3Alpha,7Alpha,12Alpha-Triol → H2O + NADP+ + 5Beta-Cholestane-3Alpha,7Alpha,12Alpha,27-Tetraol | mitochondrion | 1.14.13.- | (CYP2E1) or (CYP27A1) | - Closed in the default model.
HMR_1804 | Oxygen + H+ + NADPH + 5Beta-Cholestane-3Alpha,7Alpha,12Alpha,27-Tetraol → H2O + NADP+ + 5Beta-Cholestane-3Alpha,7Alpha,12Alpha,27,27-Pentaol | cytosol | 1.14.13.- | (CYP2E1) or (CYP27A1) | - Closed in the default model.
Alpha-Methylacyl Coenzyme A Racemase | (25R)-3Alpha,7Alpha,12Alpha-Trihydroxy-5Beta-Cholestan-26-Oyl Coenzyme A → (25S)-3Alpha,7Alpha,12Alpha-Trihydroxy-5Beta-Cholestan-26-Oyl Coenzyme A | mitochondrion | 5.1.99.4 | AMACR | - Closed in the default model.
Acyl Coenzyme A Oxidase | Oxygen + (25S)-3Alpha,7Alpha,12Alpha-Trihydroxy-5Beta-Cholestan-26-Oyl Coenzyme A → Hydrogen Peroxide + 3Alpha,7Alpha,12Alpha-Trihydroxy-5Beta-Cholest-24-Enoyl Coenzyme A | mitochondrion | 1.3.3.6, 1.17.99.- | (ACOX1) or (ACOX3) | - Closed in the default model.
UDP-Glucuronosyltransferase (UGT) (cholic acid) | Uridine-5'-Diphosphate-Glucuronate + Cholate → Uridine Diphosphate + Cholic acid-24glucuronide, CA-24G | endoplasmic reticulum | 2.4.1.17 | UGT2A1 | - Closed in the default model.
UDP-Glucuronosyltransferase (UGT) (chenodeoxycholic acid) | Uridine-5'-Diphosphate-Glucuronate + Chenodeoxycholate → Uridine Diphosphate + Chenodeoxycholic acid-24glucuronide, CDCA-24G | endoplasmic reticulum | 2.4.1.17 | (UGT2A1) or (UGT1A3) or (UGT2A3) | - Closed in the default model.
UDP-Glucuronosyltransferase (UGT) ER (chenodeoxycholic acid) | Uridine-5'-Diphosphate-Glucuronate + Chenodeoxycholate → Uridine Diphosphate + Chenodeoxycholic acid-3glucuronide, CDCA-3G | endoplasmic reticulum | 2.4.1.17 | (UGT2A1) or (UGT2B7) or (UGT2A3) | - Closed in the default model.
UDP-Glucuronosyltransferase (UGT) (hyocholic acid) | Uridine-5'-Diphosphate-Glucuronate + Hyocholic acid; gamma-Muricholate → Uridine Diphosphate + Hyocholic acid-24glucuronide, HCA-24G | endoplasmic reticulum | 2.4.1.17 | (UGT2A1) or (UGT2B7) or (UGT2A3) | - Closed in the default model.
UDP-Glucuronosyltransferase (UGT) ER (hyocholic acid) | Uridine-5'-Diphosphate-Glucuronate + Hyocholic acid; gamma-Muricholate → Uridine Diphosphate + Hyocholic acid-6glucuronide, HCA-6G | endoplasmic reticulum | 2.4.1.17 | (UGT2B4) or (UGT2B7) | - Closed in the default model.
UDP-Glucuronosyltransferase (UGT) (hyodeoxycholic acid) | Uridine-5'-Diphosphate-Glucuronate + Hyodesoxycholic Acid → H+ + Uridine Diphosphate + Hyodeoxycholic acid-24glucuronide, HDCA-24G | endoplasmic reticulum | 2.4.1.17 | (UGT2A1) or (UGT1A3) or (UGT2A3) | - Closed in the default model.
UDP-Glucuronosyltransferase (UGT) ER (hyodeoxycholic acid) | Uridine-5'-Diphosphate-Glucuronate + Hyodesoxycholic Acid → H+ + Uridine Diphosphate + Hyodeoxycholic acid-6glucuronide, HDCA-6G | endoplasmic reticulum | 2.4.1.17 | (UGT2A1) or (UGT2B4) or (UGT2B7) or (UGT2A3) | - Closed in the default model.
UDP-Glucuronosyltransferase (UGT) ER (lithocholic acid) | Uridine-5'-Diphosphate-Glucuronate + Lithocholate → Uridine Diphosphate + Lithocholic acid-24glucuronide, CDCA-24G | endoplasmic reticulum | 2.4.1.17 | (UGT2A1) or (UGT1A3) or (UGT2B7) or (UGT2A3) | - Closed in the default model.
UDP-Glucuronosyltransferase (UGT) ER (lithocholic acid) | Uridine-5'-Diphosphate-Glucuronate + Lithocholate → Uridine Diphosphate + Lithocholic acid-3glucuronide, CDCA-3G | endoplasmic reticulum | 2.4.1.17 | (UGT2A1) or (UGT2B7) or (UGT2A3) | - Closed in the default model.